# Cardiolipin Biosynthesis CL(13:0/i-17:0/18:0/a-21:0) (SMP0625544)

Organism: Rattus norvegicus
Category: Metabolite Pathway / Metabolic
Propagated by homology from SMP0198251

## Description
Cardiolipin (CL) is an important component of the inner mitochondrial membrane where it constitutes about 20% of the total lipid composition. It is essential for the optimal function of numerous enzymes that are involved in mitochondrial energy metabolism (Wikipedia). Cardiolipin biosynthesis occurs mainly in the mitochondria, but there also exists an alternative synthesis route for CDP-diacylglycerol that takes place in the endoplasmic reticulum. This second route may supplement this pathway. All membrane-localized enzymes are coloured dark green in the image. First, dihydroxyacetone phosphate (or glycerone phosphate) from glycolysis is used by the cytosolic enzyme glycerol-3-phosphate dehydrogenase [NAD(+)] to synthesize sn-glycerol 3-phosphate. Second, the mitochondrial outer membrane enzyme glycerol-3-phosphate acyltransferase esterifies an acyl-group to the sn-1 position of sn-glycerol 3-phosphate to form 1-acyl-sn-glycerol 3-phosphate (lysophosphatidic acid or LPA). Third, the enzyme 1-acyl-sn-glycerol-3-phosphate acyltransferase converts LPA into phosphatidic acid (PA or 1,2-diacyl-sn-glycerol 3-phosphate) by esterifying an acyl-group to the sn-2 position of the glycerol backbone. PA is then transferred to the inner mitochondrial membrane to continue cardiolipin synthesis. Fourth, magnesium-dependent phosphatidate cytidylyltransferase catalyzes the conversion of PA into CDP-diacylglycerol. Fifth, CDP-diacylglycerol--glycerol-3-phosphate 3-phosphatidyltransferase synthesizes phosphatidylglycerophosphate (PGP). Sixth, phosphatidylglycerophosphatase and protein-tyrosine phosphatase dephosphorylates PGP to form phosphatidylglycerol (PG). Last, cardiolipin synthase catalyzes the synthesis of cardiolipin by transferring a phosphatidyl group from a second CDP-diacylglycerol to PG. It requires a divalent metal cation cofactor.

## References
PMID 15057822, PMID 22673903, PMID 15489334, PMID 15632090